One subsystem of 1019.50 (emmamglass/PATHGENN), a genome-scale metabolic model of Capnocytophaga sputigena: 3 reactions and 4 genes.
The model file names no subsystems; reactions are grouped by the subsystem or pathway that their identifiers have in BiGG, VMH, KEGG or MetaCyc, so a group may be only a fragment of its pathway.
Gene identifiers with a prefix, such as cspu:CGC55_01650, appear to be sequence matches in KEGG and can belong to other species.

1. ATP:propanoate phosphotransferase, EC 2.7.2.1, 2.7.2.15
   Propionate + ATP ⇌ Propionyl phosphate + ADP  (cytosol)
   Genes: cspu:CGC55_01650 or achr:C2U31_11105

2. PTAALT-RXN, EC 2.3.1.-, 2.3.1.222, 2.3.1.8
   Propionyl-CoA + Phosphate ⇌ CoA + Propionyl phosphate  (cytosol)
   Genes: cspu:CGC55_01645

3. 1-Aminocyclopropane-1-Carboxylate Deaminase, EC 3.5.99.7, 4.1.99.4-
   1-Aminocyclopropane-1-carboxylate + H2O ⇌ 2-Oxobutyrate + NH3  (cytosol)
   Genes: cspu:CGC55_09905

Subsystem: Propanoate metabolism